One subsystem of Recon3D_copy (cdanielmachado/fluxbound), a genome-scale metabolic model of Homo sapiens: 8 reactions and 3 genes.
The model file names no subsystems; reactions are grouped by the subsystem or pathway that their identifiers have in BiGG, VMH, KEGG or MetaCyc, so a group may be only a fragment of its pathway.

reaction | equation | compartment | EC | gene rule | PMID
Itaconate  CoA ligase  ADP forming   mitochondrial | ATP + CoA + Itaconate -> ADP + Itaconyl CoA + Phosphate | mitochondria | 6.2.1.5 | SUCLG1 and SUCLA2 | -
L-Citramalyl-CoA hydro-lyase, mitochondrial | H2O + Itaconyl CoA <-> L-Citramalyl-CoA | mitochondria | 4.2.1.56 | - | -
Methylglutaconase, mitochondrial | L-Citramalyl-CoA <-> H2O + Mesaconyl-CoA | mitochondria | - | - | -
Mesaconate--CoA ligase (GDP-forming) | CoA + GTP + Mesaconate;(E)-2-Methyl-2-butenedioic acid <-> GDP + Mesaconyl-CoA + Phosphate | mitochondria | - | SUCLG1 and SUCLG2 | -
Mesaconyl-CoA pyruvate-lyase | H2O + Mesaconyl-CoA -> Acetyl-CoA + Pyruvate | mitochondria | - | - | -
L-Citramalyl-CoA pyruvate-lyase | L-Citramalyl-CoA -> Acetyl-CoA + Pyruvate | mitochondria | 4.1.3.25 | - | -
Itaconate--CoA ligase (GDP-forming), mitochondrial | CoA + GTP + Itaconate <-> GDP + Itaconyl CoA + Phosphate | mitochondria | 6.2.1.4 | SUCLG1 and SUCLG2 | -
Mesaconate--CoA ligase (ADP-forming), mitochondrial | ATP + CoA + Mesaconate;(E)-2-Methyl-2-butenedioic acid -> ADP + Mesaconyl-CoA + Phosphate | mitochondria | - | SUCLG1 and SUCLA2 | -

Subsystem: C5-Branched dibasic acid metabolism